A KEGG organism pathway
Organism: Microbulbifer sp. CNSA002 (Prokaryotes > Bacteria > other Gammaproteobacteria > Microbulbifer)
The steps and any description are KEGG's general ones. This genome's genes are matched to them by orthology.
Only part of this genome's gene assignments is listed here.

Genes:
- ligA (ACG1BZ_08005): (GenBank) NAD-dependent DNA ligase LigA [K01972; EC 6.5.1.2]
- dnaB (ACG1BZ_01615): (GenBank) replicative DNA helicase [K02314; EC 5.6.2.3]
- dnaG (ACG1BZ_02155): (GenBank) DNA primase [K02316; EC 2.7.7.101]
- polA (ACG1BZ_00310): (GenBank) DNA polymerase I [K02335; EC 2.7.7.7]
- dnaE (ACG1BZ_06315): (GenBank) DNA polymerase III subunit alpha [K02337; EC 2.7.7.7]
- dnaN (ACG1BZ_00010): (GenBank) DNA polymerase III subunit beta [K02338; EC 2.7.7.7]
- ACG1BZ_05005: DNA polymerase III subunit chi [K02339; EC 2.7.7.7]
- holA (ACG1BZ_18575): (GenBank) DNA polymerase III subunit delta [K02340; EC 2.7.7.7]
- ACG1BZ_13565: DNA polymerase III subunit delta' [K02341; EC 2.7.7.7]
- dnaQ (ACG1BZ_08260): (GenBank) DNA polymerase III subunit epsilon [K02342; EC 2.7.7.7]
- dnaX (ACG1BZ_03975): (GenBank) DNA polymerase III subunit gamma/tau [K02343; EC 2.7.7.7]
- ssb (ACG1BZ_02830): single-strand DNA-binding protein [K03111]
- rnhA (ACG1BZ_08255): (GenBank) ribonuclease HI [K03469; EC 3.1.26.4]
- rnhB (ACG1BZ_16680): (GenBank) ribonuclease HII [K03470; EC 3.1.26.4]

This pathway is DNA replication - Microbulbifer sp. CNSA002.
KEGG pathway mcns03030
Class: Genetic Information Processing > Replication and repair
